One subsystem of output_orthofinder_from_HS (PaulineGHG/aucomana), a genome-scale metabolic model of an organism or community that the file does not name: 3 reactions and 8 genes.

1. 2-aceto-2-hydroxy-butyrate synthase
   H+ + pyruvate + 2-oxobutanoate → (S)-2-aceto-2-hydroxybutanoate + CO2  (cytosol)
   Genes: (EC042_4026) or (EC042_0080) or (EC042_4025) or (EC042_0079) or (EC042_4146) or (EC042_4147)

2. branched-chain-amino-acid transaminase
   L-isoleucine + 2-oxoglutarate ⇌ L-glutamate + (3S)-3-methyl-2-oxopentanoate  (cytosol)
   Genes: EC042_4148

3. 2,3-Dihydroxy-3-methylvalerate dehydratase
   (R)-2,3-dihydroxy-3-methylpentanoate → H2O + (3S)-3-methyl-2-oxopentanoate  (cytosol)
   Genes: EC042_4149

Subsystem: L-isoleucine biosynthesis II